Path2Models BMID000000142209: Galactose metabolism
Organism: Shimwellia blattae (strain ATCC 29907 / DSM 4481 / JCM 1650 / NBRC 105725 / CDC 9005-74)
15 reactions and 12 genes.
The model assigns no subsystems; reactions are grouped by the KEGG pathway of their KEGG reaction, so a group may be only a fragment of its pathway. Arrows are two-way because the pipeline did not curate directions.

reaction | equation | compartment | EC | gene rule | PMID
alpha-D-Glucose 1-phosphate 1,6-phosphomutase | alpha-D-glucose 6-phosphate(2-) <-> alpha-D-glucose 1-phosphate(2-) | intracellular | 5.4.2.10, 5.4.2.2, 5.4.2.5, 5.4.2.6, 5.4.2.8 | EBL_c26860 | -
UTP:alpha-D-glucose-1-phosphate uridylyltransferase | H(+) + diphosphate(3-) + UDP-D-glucose(2-) <-> H(+) + UTP (3-) + alpha-D-glucose 1-phosphate(2-) | intracellular | 2.7.7.9 | EBL_c14460 or EBL_c18950 | -
UDP-glucose:alpha-D-galactose-1-phosphate uridylyltransferase | alpha-D-galactose 1-phosphate(2-) + UDP-D-glucose(2-) <-> alpha-D-glucose 1-phosphate(2-) + UDP-alpha-D-galactose | intracellular | 2.7.7.12 | EBL_c26400 | -
UDP-glucose 4-epimerase | UDP-D-glucose(2-) <-> UDP-alpha-D-galactose | intracellular | 5.1.3.2 | EBL_c05280 or EBL_c26390 | -
UTP:alpha-D-galactose-1-phosphate uridylyltransferase | H(+) + diphosphate(3-) + UDP-alpha-D-galactose <-> H(+) + UTP (3-) + alpha-D-galactose 1-phosphate(2-) | intracellular | 2.7.7.10 | EBL_c26400 | -
ATP:D-galactose 1-phosphotransferase | H(+) + alpha-D-galactose 1-phosphate(2-) + ADP <-> ATP + D-galactopyranose | intracellular | 2.7.1.6 | EBL_c26410 | -
UTP:D-Tagatose 6-phosphate 1-phosphotransferase | 2 H(+) + D-tagatose 1,6-bisphosphate + UDP <-> UTP (3-) + D-tagatofuranose 6-phosphate(2-) | intracellular | 2.7.1.11 | EBL_c38780 | -
ATP:D-tagatose-6-phosphate 1-phosphotransferase | H(+) + D-tagatose 1,6-bisphosphate + ADP <-> ATP + D-tagatofuranose 6-phosphate(2-) | intracellular | 2.7.1.11, 2.7.1.144, 2.7.1.145, 2.7.1.56 | EBL_c38780 | -
CTP:D-Tagatose 6-phosphate 1-phosphotransferase | 2 H(+) + D-tagatose 1,6-bisphosphate + CDP <-> CTP(3-) + D-tagatofuranose 6-phosphate(2-) | intracellular | 2.7.1.11 | EBL_c38780 | -
ITP:D-Tagatose 6-phosphate 1-phosphotransferase | 2 H(+) + D-tagatose 1,6-bisphosphate + IDP <-> ITP(3-) + D-tagatofuranose 6-phosphate(2-) | intracellular | 2.7.1.11 | EBL_c38780 | -
ATP:alpha-D-glucose 6-phosphotransferase | H(+) + alpha-D-glucose 6-phosphate(2-) + ADP <-> ATP + alpha-D-glucose | intracellular | 2.7.1.1, 2.7.1.2 | EBL_c11260 | -
alpha-D-Glucose 6-phosphate phosphohydrolase | H2O + alpha-D-glucose 6-phosphate(2-) <-> phosphate + alpha-D-glucose | intracellular | 3.1.3.9 | EBL_c11260 | -
2-dehydro-3-deoxy-D-galactonate-6-phosphate D-glyceraldehyde-3-phosphate-lyase (pyruvate-forming) | pyruvate + D-glyceraldehyde 3-phosphate <-> 6-phosphonato-2-dehydro-3-deoxy-D-galactate(3-) | intracellular | 4.1.2.21 | EBL_c00070 | -
ATP:2-dehydro-3-deoxy-galactonokinase | H(+) + ADP + 6-phosphonato-2-dehydro-3-deoxy-D-galactate(3-) <-> 2-dehydro-3-deoxy-D-galactonate + ATP | intracellular | 2.7.1.58 | EBL_c00060 | -
sucrose glucohydrolase | sucrose + H2O <-> beta-D-fructofuranose + D-glucopyranose | intracellular | 3.2.1.10, 3.2.1.20, 3.2.1.26, 3.2.1.48 | EBL_c25830 | -